Mycoplasmoidaceae_MAG_03_testmultiplegenomes (TheMEMOLab/SalmonMicrobialGenomeAtlas_SMGA): Glycolysis/gluconeogenesis
Organism: an organism or community that the file does not name
21 reactions and 26 genes.

1. Acetate:CoA ligase (ADP-forming) (ACCOAL2)
   Acetate + ATP + CoA -> Acetyl-CoA + ADP + phosphate  (cytosol)

2. Enolase (ENO), EC 4.2.1.11
   D-Glycerate 2-phosphate <-> H2O + Phosphoenolpyruvate  (cytosol)
   Genes: Mycoplasmoidaceae_MAG_03__testmultiplegenomes.RAST.CDS.41 or Mycoplasmoidaceae_MAG_03__testmultiplegenomes.RAST.CDS.42

3. Pyruvate Kinase (PYK), EC 2.7.1.40
   ADP + H+ + Phosphoenolpyruvate -> ATP + Pyruvate  (cytosol)
   Genes: Mycoplasmoidaceae_MAG_03__testmultiplegenomes.RAST.CDS.348 or Mycoplasmoidaceae_MAG_03__testmultiplegenomes.RAST.CDS.349

4. GTP:Pyruvate O2-Phosphotransferase (r0122)
   GDP + H+ + Phosphoenolpyruvate -> GTP + Pyruvate  (cytosol)
   Genes: Mycoplasmoidaceae_MAG_03__testmultiplegenomes.RAST.CDS.348 or Mycoplasmoidaceae_MAG_03__testmultiplegenomes.RAST.CDS.349

5. CTP:Pyruvate O2-Phosphotransferase (r0153)
   CDP + H+ + Phosphoenolpyruvate -> CTP + Pyruvate  (cytosol)
   Genes: Mycoplasmoidaceae_MAG_03__testmultiplegenomes.RAST.CDS.349 or Mycoplasmoidaceae_MAG_03__testmultiplegenomes.RAST.CDS.348

6. UTP:Pyruvate O2-Phosphotransferase (r0165)
   H+ + Phosphoenolpyruvate + UDP -> Pyruvate + UTP  (cytosol)
   Genes: Mycoplasmoidaceae_MAG_03__testmultiplegenomes.RAST.CDS.349 or Mycoplasmoidaceae_MAG_03__testmultiplegenomes.RAST.CDS.348

7. DATP:Pyruvate O2-Phosphotransferase (r0280), EC 2.7.1.40
   dADP + H+ + Phosphoenolpyruvate -> dATP + Pyruvate  (cytosol)
   Genes: Mycoplasmoidaceae_MAG_03__testmultiplegenomes.RAST.CDS.348 or Mycoplasmoidaceae_MAG_03__testmultiplegenomes.RAST.CDS.349

8. DATP:Pyruvate O2-Phosphotransferase (r0413)
   dGDP + H+ + Phosphoenolpyruvate -> dGTP + Pyruvate  (cytosol)
   Genes: Mycoplasmoidaceae_MAG_03__testmultiplegenomes.RAST.CDS.349 or Mycoplasmoidaceae_MAG_03__testmultiplegenomes.RAST.CDS.348

9. fructose-1-phosphate kinase (FRUK), EC 2.7.1.56
   ATP + D-Fructose 1-phosphate -> ADP + D-Fructose 1,6-bisphosphate + H+  (cytosol)
   Genes: Mycoplasmoidaceae_MAG_03__testmultiplegenomes.RAST.CDS.198

10. Fructose-Bisphosphate Aldolase (FBA), EC 4.1.2.13
   D-Fructose 1,6-bisphosphate <-> Dihydroxyacetone phosphate + Glyceraldehyde 3-phosphate  (cytosol)
   Genes: Mycoplasmoidaceae_MAG_03__testmultiplegenomes.RAST.CDS.258 or Mycoplasmoidaceae_MAG_03__testmultiplegenomes.RAST.CDS.259

11. Triose-Phosphate Isomerase (TPI), EC 5.3.1.1
   Dihydroxyacetone phosphate <-> Glyceraldehyde 3-phosphate  (cytosol)
   Genes: Mycoplasmoidaceae_MAG_03__testmultiplegenomes.RAST.CDS.4 or Mycoplasmoidaceae_MAG_03__testmultiplegenomes.RAST.CDS.6 or Mycoplasmoidaceae_MAG_03__testmultiplegenomes.RAST.CDS.5

12. glyceraldehyde-3-phosphate dehydrogenase (NADP+) (D_GLY3PR)
   Glyceraldehyde 3-phosphate + H2O + NADP+ <-> 3-Phospho-D-glycerate + 2 H+ + NADPH  (cytosol)
   Genes: Mycoplasmoidaceae_MAG_03__testmultiplegenomes.RAST.CDS.447 or Mycoplasmoidaceae_MAG_03__testmultiplegenomes.RAST.CDS.624

13. Phosphoglycerate Kinase (PGK), EC 2.7.2.3
   3-Phospho-D-glycerate + ATP <-> 3-Phospho-D-glyceroyl phosphate + ADP  (cytosol)
   Genes: Mycoplasmoidaceae_MAG_03__testmultiplegenomes.RAST.CDS.449 or Mycoplasmoidaceae_MAG_03__testmultiplegenomes.RAST.CDS.450 or Mycoplasmoidaceae_MAG_03__testmultiplegenomes.RAST.CDS.448

14. Glyceraldehyde-3-Phosphate Dehydrogenase (GAPD), EC 1.2.1.12, 1.2.1.59
   Glyceraldehyde 3-phosphate + NAD+ + phosphate <-> 3-Phospho-D-glyceroyl phosphate + H+ + NADH  (cytosol)
   Genes: Mycoplasmoidaceae_MAG_03__testmultiplegenomes.RAST.CDS.311 or Mycoplasmoidaceae_MAG_03__testmultiplegenomes.RAST.CDS.312 or Mycoplasmoidaceae_MAG_03__testmultiplegenomes.RAST.CDS.313

15. Phosphoglycerate Mutase (PGM), EC 5.4.2.1, 5.4.2.11, 5.4.2.12
   D-Glycerate 2-phosphate <-> 3-Phospho-D-glycerate  (cytosol)
   Genes: Mycoplasmoidaceae_MAG_03__testmultiplegenomes.RAST.CDS.40 or Mycoplasmoidaceae_MAG_03__testmultiplegenomes.RAST.CDS.7 or Mycoplasmoidaceae_MAG_03__testmultiplegenomes.RAST.CDS.39

16. beta-D-Glucose 6-phosphate ketol-isomerase (G6PI3), EC 5.3.1.9
   beta-D-glucose 6-phosphate <-> D-Fructose 6-phosphate  (cytosol)
   Genes: Mycoplasmoidaceae_MAG_03__testmultiplegenomes.RAST.CDS.804 or Mycoplasmoidaceae_MAG_03__testmultiplegenomes.RAST.CDS.803

17. Phosphofructokinase (PFK), EC 2.7.1.11
   ATP + D-Fructose 6-phosphate -> ADP + D-Fructose 1,6-bisphosphate + H+  (cytosol)
   Genes: Mycoplasmoidaceae_MAG_03__testmultiplegenomes.RAST.CDS.347 or Mycoplasmoidaceae_MAG_03__testmultiplegenomes.RAST.CDS.346

18. Glucose-6-Phosphate Isomerase (PGI), EC 5.3.1.9
   D-Glucose 6-phosphate <-> D-Fructose 6-phosphate  (cytosol)
   Genes: Mycoplasmoidaceae_MAG_03__testmultiplegenomes.RAST.CDS.804 or Mycoplasmoidaceae_MAG_03__testmultiplegenomes.RAST.CDS.803

19. pyruvate dehydrogenase (dihydrolipoamide dehydrogenase) (PDHc)
   dihydrolipoamide + NAD+ -> H+ + lipoamide + NADH  (cytosol)
   Genes: Mycoplasmoidaceae_MAG_03__testmultiplegenomes.RAST.CDS.329

20. Phosphofructokinase (PFK_2), EC 2.7.1.11, 2.7.1.144, 2.7.1.56
   ATP + D-Tagatose 6-phosphate -> ADP + H+ + D-Tagatose 1,6-biphosphate  (cytosol)
   Genes: Mycoplasmoidaceae_MAG_03__testmultiplegenomes.RAST.CDS.346 or Mycoplasmoidaceae_MAG_03__testmultiplegenomes.RAST.CDS.347

21. Phosphoglucomutase (PGMT), EC 5.4.2.2, 5.4.2.5, 5.4.2.8
   D-Glucose 1-phosphate <-> D-Glucose 6-phosphate  (cytosol)

Genes: Mycoplasmoidaceae_MAG_03__testmultiplegenomes.RAST.CDS.447, Mycoplasmoidaceae_MAG_03__testmultiplegenomes.RAST.CDS.624, Mycoplasmoidaceae_MAG_03__testmultiplegenomes.RAST.CDS.41, Mycoplasmoidaceae_MAG_03__testmultiplegenomes.RAST.CDS.42, Mycoplasmoidaceae_MAG_03__testmultiplegenomes.RAST.CDS.258, Mycoplasmoidaceae_MAG_03__testmultiplegenomes.RAST.CDS.259, Mycoplasmoidaceae_MAG_03__testmultiplegenomes.RAST.CDS.198, Mycoplasmoidaceae_MAG_03__testmultiplegenomes.RAST.CDS.804, Mycoplasmoidaceae_MAG_03__testmultiplegenomes.RAST.CDS.803, Mycoplasmoidaceae_MAG_03__testmultiplegenomes.RAST.CDS.311, Mycoplasmoidaceae_MAG_03__testmultiplegenomes.RAST.CDS.312, Mycoplasmoidaceae_MAG_03__testmultiplegenomes.RAST.CDS.313, Mycoplasmoidaceae_MAG_03__testmultiplegenomes.RAST.CDS.329, Mycoplasmoidaceae_MAG_03__testmultiplegenomes.RAST.CDS.347, Mycoplasmoidaceae_MAG_03__testmultiplegenomes.RAST.CDS.346, Mycoplasmoidaceae_MAG_03__testmultiplegenomes.RAST.CDS.449, Mycoplasmoidaceae_MAG_03__testmultiplegenomes.RAST.CDS.450, Mycoplasmoidaceae_MAG_03__testmultiplegenomes.RAST.CDS.448, Mycoplasmoidaceae_MAG_03__testmultiplegenomes.RAST.CDS.40, Mycoplasmoidaceae_MAG_03__testmultiplegenomes.RAST.CDS.7, Mycoplasmoidaceae_MAG_03__testmultiplegenomes.RAST.CDS.39, Mycoplasmoidaceae_MAG_03__testmultiplegenomes.RAST.CDS.348, Mycoplasmoidaceae_MAG_03__testmultiplegenomes.RAST.CDS.349, Mycoplasmoidaceae_MAG_03__testmultiplegenomes.RAST.CDS.4, Mycoplasmoidaceae_MAG_03__testmultiplegenomes.RAST.CDS.6, Mycoplasmoidaceae_MAG_03__testmultiplegenomes.RAST.CDS.5